One subsystem of AGORA 1.03 Peptostreptococcus stomatis DSM 17678, a genome-scale metabolic model of Peptostreptococcus stomatis DSM 17678: 28 reactions and 27 genes.

reaction | equation | compartment | EC | gene rule | PMID
adenosylcobyric acid synthase (glutamine-hydrolysing) | Adenosyl cobyrinate diamide + 4 ATP + 4 L-glutamine + 4 Water => adenosyl-cobyric acid + 4 ADP + 4 L-glutamate(1-) + 4 proton + 4 hydrogenphosphate | cytosol | 6.3.5.10 | 596315.3.peg.631 | -
adenosylcobinamide-phosphate synthase | adenosyl-cobyric acid + 1-Aminopropan-2-ol + ATP => Adenosyl cobinamide + ADP + proton + hydrogenphosphate | cytosol | 6.3.1.10 | g.2602.peg.1224 | -
Adenosyl cobinamide kinase | Adenosyl cobinamide + ATP => Adenosyl cobinamide phosphate + ADP + proton | cytosol | 2.7.1.156 | g.2602.peg.1083 | -
Adenosyl cobinamide phosphate guanyltransferase | Adenosyl cobinamide phosphate + GTP + proton => Adenosine-GDP-cobinamide + Diphosphate | cytosol | 2.7.7.62 | 596315.3.peg.628 | -
Adenosylcobalamin 5-phosphate synthase | Adenosine-GDP-cobinamide + N1-(alpha-D-ribosyl)-5,6-dimethylbenzimidazole => Adenosylcobalamin + GMP + proton | cytosol | 2.7.8.26 | 596315.3.peg.629 | -
Adenosyl cobinamide kinase (GTP) | Adenosyl cobinamide + GTP => Adenosyl cobinamide phosphate + GDP + proton | cytosol | - | g.2602.peg.1083 | -
Cobinamide adenyltransferase | ATP + Cobinamide + proton <=> Adenosyl cobinamide + triphosphate(5-) | cytosol | 2.5.1.17 | unknown gene | -
adenosylcobinamide-phosphate synthase | adenosyl-cobyric acid + D-1-Aminopropan-2-ol O-phosphate + ATP => Adenosyl cobinamide phosphate + ADP + proton + hydrogenphosphate | cytosol | 6.3.1.10 | 596315.3.peg.633 | -
precorrin-3B C17-methyltransferase | S-Adenosyl-L-methionine + cobalt-precorrin 3 => S-Adenosyl-L-homocysteine + cobalt-precorrin 4 | cytosol | 2.1.1.131 | 596315.3.peg.641 or 596315.3.peg.642 | -
S adenosyl L methionine precorrin 1 C methyltransferase | S-Adenosyl-L-methionine + Precorrin 1 <=> S-Adenosyl-L-homocysteine + dihydrosirohydrochlorin | cytosol | - | g.2602.peg.246 | -
S adenosyl L methionine uroporphyrinogen III C methyltransferase | S-Adenosyl-L-methionine + Uroporphyrinogen III <=> S-Adenosyl-L-homocysteine + proton + Precorrin 1 | cytosol | - | g.2602.peg.246 | -
sirohydrochlorin cobaltochelatase | Co2+ + dihydrosirohydrochlorin => cobalt-precorrin 2 + 3 proton | cytosol | 4.99.1.3 | 596315.3.peg.644 | -
precorrin-4 C11-methyltransferase | S-Adenosyl-L-methionine + cobalt-precorrin 4 => S-Adenosyl-L-homocysteine + cobalt-precorrin 5 + proton | cytosol | 2.1.1.133 | 596315.3.peg.640 | -
Precorrin-5 C1-methyltransferase, step 1 | cobalt-precorrin 5 + Water => acetaldehyde + Cobalt-precorrin-5b + proton | cytosol | - | g.2602.peg.1022 | -
Precorrin-5 C1-methyltransferase, step 2 | S-Adenosyl-L-methionine + Cobalt-precorrin-5b => S-Adenosyl-L-homocysteine + cobalt-precorrin 6 | cytosol | - | g.2602.peg.1674 | -
precorrin-6A reductase | cobalt-precorrin 6 + proton + Nicotinamide adenine dinucleotide phosphate - reduced => cobalt-dihydro-precorrin 6 + Nicotinamide adenine dinucleotide phosphate | cytosol | 1.3.1.54 | 596315.3.peg.643 | -
precorrin-6Y C5,15-methyltransferase (decarboxylating) | 2 S-Adenosyl-L-methionine + cobalt-dihydro-precorrin 6 => 2 S-Adenosyl-L-homocysteine + carbon dioxide + cobalt-precorrin 8 + proton | cytosol | 2.1.1.132 | 596315.3.peg.639 | -
precorrin-8X methylmutase | cobalt-precorrin 8 <=> Cobyrinate | cytosol | 5.4.99.60 | 596315.3.peg.636 | -
Cob(II)yrinate a,c-diamide synthase (glutamine-hydrolysing) | 2 ATP + Cobyrinate + 2 L-glutamine + Water => 2 ADP + Cob(II)yrinate a,c diamide + 2 L-glutamate(1-) + proton + Diphosphate | cytosol | - | 596315.3.peg.632 | -
precorrin-3B C17-methyltransferase | S-Adenosyl-L-methionine + Precorrin 3B => S-Adenosyl-L-homocysteine + 3 proton + Precorrin 4 | cytosol | 2.1.1.131 | g.2602.peg.1618 | -
precorrin-4 C11-methyltransferase | S-Adenosyl-L-methionine + Precorrin 4 => S-Adenosyl-L-homocysteine + proton + Precorrin 5 | cytosol | 2.1.1.133 | g.2602.peg.1806 | -
precorrin-6A reductase | proton + Nicotinamide adenine dinucleotide phosphate - reduced + Precorrin 6A => Nicotinamide adenine dinucleotide phosphate + Precorrin 6B | cytosol | 1.3.1.54 | g.2602.peg.1622 | -
precorrin-6Y C5,15-methyltransferase (decarboxylating) | 2 S-Adenosyl-L-methionine + Precorrin 6B => 2 S-Adenosyl-L-homocysteine + carbon dioxide + 2 proton + Precorrin 8 | cytosol | 2.1.1.132 | g.2602.peg.1297 or g.2602.peg.1206 | -
precorrin-8X methylmutase | proton + Precorrin 8 => Hydrogenobyrinate | cytosol | 5.4.99.61 | g.2602.peg.1579 | -
Hydrogenobyrinate  <=> Hydrogenobyrinate a,c diamide | 2 ATP + 2 L-glutamine + Water + Hydrogenobyrinate => 2 ADP + 2 L-glutamate(1-) + proton + Hydrogenobyrinate a,c diamide + Diphosphate | cytosol | - | g.2602.peg.1102 | -
alpha-ribazole 5-phosphate phosphatase | N1-(5-Phospho-alpha-D-ribosyl)-5,6-dimethylbenzimidazole + Water => hydrogenphosphate + N1-(alpha-D-ribosyl)-5,6-dimethylbenzimidazole | cytosol | 3.1.3.73 | g.2602.peg.1330 | -
sirohydrochlorin cobaltochelatase, irreversible | Co2+ + sirohydrochlorin => cobalt-precorrin 2 + proton | cytosol | - | g.2602.peg.1329 | -
threonine-phosphate decarboxylase | proton + L-Threonine O-3-phosphate => D-1-Aminopropan-2-ol O-phosphate + carbon dioxide | cytosol | - | g.2602.peg.1782 | -

Genes: 596315.3.peg.628, g.2602.peg.1224, 596315.3.peg.633, 596315.3.peg.631, g.2602.peg.1083, 596315.3.peg.629, 596315.3.peg.641, 596315.3.peg.642, 596315.3.peg.640, g.2602.peg.1022, g.2602.peg.1674, 596315.3.peg.639, 596315.3.peg.643, 596315.3.peg.636, 596315.3.peg.632, g.2602.peg.246, g.2602.peg.1806, g.2602.peg.1618, g.2602.peg.1622, g.2602.peg.1297, g.2602.peg.1206, g.2602.peg.1579, g.2602.peg.1102, g.2602.peg.1330, 596315.3.peg.644, g.2602.peg.1329, g.2602.peg.1782

Subsystem: Vitamin B12 metabolism